One subsystem of iCEM (opencobra/cobratoolbox), a genome-scale metabolic model of Homo sapiens: 39 reactions and 12 genes.

1. Dihydrofolate reductase, EC 1.5.1.3
   H+ + NADPH + 7,8-Dihydrofolate ⇌ NADP+ + 5,6,7,8-Tetrahydrofolate  (cytosol)
   Genes: DHFR

2. Folylpolyglutamate synthetase
   4 ATP(4-) + 4 L-glutamate(1-) + 5,6,7,8-Tetrahydrofolate → 4 H+ + 4 ADP + 4 phosphate + pentaglutamyl folate (THF)  (cytosol)
   Genes: FPGS

3. Folylpolyglutamate synthetase
   ATP(4-) + L-glutamate(1-) + pentaglutamyl folate (THF) → H+ + ADP + phosphate + hexaglutamyl folate (THF)  (cytosol)
   Genes: FPGS

4. Folylpolyglutamate synthetase
   ATP(4-) + L-glutamate(1-) + hexaglutamyl folate (THF) → H+ + ADP + phosphate + heptaglutamyl folate (THF)  (cytosol)
   Genes: FPGS

5. FTHFL
   ATP(4-) + 5,6,7,8-Tetrahydrofolate + Formate → 10-Formyltetrahydrofolate + ADP + phosphate  (cytosol)
   Genes: (MTHFD1) or (LOC286297)

6. Folylpolyglutamate synthetase (10fthf)
   10-Formyltetrahydrofolate + 4 ATP(4-) + 4 L-glutamate(1-) → 10-formyltetrahydrofolate-[Glu](5) + 4 H+ + 4 ADP + 4 phosphate  (cytosol)
   Genes: FPGS

7. Folylpolyglutamate synthetase (10fthf)
   10-formyltetrahydrofolate-[Glu](5) + ATP(4-) + L-glutamate(1-) → 10-formyltetrahydrofolate-[Glu](6) + H+ + ADP + phosphate  (cytosol)
   Genes: FPGS

8. Folylpolyglutamate synthetase (10fthf)
   10-formyltetrahydrofolate-[Glu](6) + ATP(4-) + L-glutamate(1-) → 10-formyltetrahydrofolate-[Glu](7) + H+ + ADP + phosphate  (cytosol)
   Genes: FPGS

9. 10-formyltetrahydrofolate:NADP+ oxidoreductase, EC 1.5.1.6
   10-Formyltetrahydrofolate + H2O + NADP+ → H+ + NADPH + CO2 + 5,6,7,8-Tetrahydrofolate  (cytosol)
   Genes: ALDH1L1

10. Methenyltetrahydrofolate cyclohydrolase, EC 1.5.1.15, 3.5.4.9
   H2O + 5,10-Methenyltetrahydrofolate ⇌ 10-Formyltetrahydrofolate + H+  (cytosol)
   Genes: (MTHFD1) or (MTHFD2P1) or (MTHFD2L)

11. Folylpolyglutamate synthetase (DHF)
   4 ATP(4-) + 4 L-glutamate(1-) + 7,8-Dihydrofolate → 4 H+ + 4 ADP + 4 phosphate + pentaglutamyl folate (DHF)  (cytosol)
   Genes: FPGS

12. Folylpolyglutamate  synthetase (DHF)
   ATP(4-) + L-glutamate(1-) + pentaglutamyl folate (DHF) → H+ + ADP + phosphate + hexaglutamyl folate (DHF)  (cytosol)
   Genes: FPGS

13. Folylpolyglutamate synthetase (DHF)
   ATP(4-) + L-glutamate(1-) + hexaglutamyl folate (DHF) → H+ + ADP + phosphate + heptaglutamyl folate (DHF)  (cytosol)
   Genes: FPGS

14. Folylpolyglutamate synthetase (DHF), mitochondrial
   4 L-glutamate(1-) + 4 ATP(4-) + 7,8-Dihydrofolate → 4 H+ + 4 ADP + 4 phosphate + pentaglutamyl folate (DHF)  (mitochondrion)
   Genes: FPGS

15. Folylpolyglutamate  synthetase (DHF), mitochondrial
   L-glutamate(1-) + ATP(4-) + pentaglutamyl folate (DHF) → H+ + hexaglutamyl folate (DHF) + ADP + phosphate  (mitochondrion)
   Genes: FPGS

16. Folylpolyglutamate synthetase (DHF), mitochondrial
   L-glutamate(1-) + hexaglutamyl folate (DHF) + ATP(4-) → H+ + heptaglutamyl folate (DHF) + ADP + phosphate  (mitochondrion)
   Genes: FPGS

17. Folylpolyglutamate synthetase, mitochondrial
   4 L-glutamate(1-) + 4 ATP(4-) + 5,6,7,8-Tetrahydrofolate → 4 H+ + pentaglutamyl folate (THF) + 4 ADP + 4 phosphate  (mitochondrion)
   Genes: FPGS

18. Folylpolyglutamate synthetase, mitochondrial
   L-glutamate(1-) + pentaglutamyl folate (THF) + ATP(4-) → H+ + hexaglutamyl folate (THF) + ADP + phosphate  (mitochondrion)
   Genes: FPGS

19. Folylpolyglutamate synthetase, mitochondrial
   L-glutamate(1-) + hexaglutamyl folate (THF) + ATP(4-) → H+ + heptaglutamyl folate (THF) + ADP + phosphate  (mitochondrion)
   Genes: FPGS

20. Formimidoyltransferase cyclodeaminase reversible, EC 4.3.1.4
   2 H+ + 5-Formiminotetrahydrofolate → Ammonium + 5,10-Methenyltetrahydrofolate  (cytosol)
   Genes: (FTCD) or (FTCD)

21. Methylenetetrahydrofolate dehydrogenase (NADP), EC 1.5.1.5
   NADP+ + 5,10-Methylenetetrahydrofolate ⇌ NADPH + 5,10-Methenyltetrahydrofolate  (cytosol)
   Genes: MTHFD1

22. MTHFD2, EC 1.5.1.15
   NAD+ + 5,10-Methylenetetrahydrofolate ⇌ NADH + 5,10-Methenyltetrahydrofolate  (cytosol)
   Genes: (MTHFD2P1) or (MTHFD2L)

23. FTHFLm
   ATP(4-) + Formate + 5,6,7,8-Tetrahydrofolate → 10-Formyltetrahydrofolate + ADP + phosphate  (mitochondrion)
   Genes: MTHFD1L

24. Folylpolyglutamate synthetase (10fthf), mitochondrial
   10-Formyltetrahydrofolate + 4 L-glutamate(1-) + 4 ATP(4-) → 10-formyltetrahydrofolate-[Glu](5) + 4 H+ + 4 ADP + 4 phosphate  (mitochondrion)
   Genes: FPGS

25. Folylpolyglutamate synthetase (10fthf), mitochondrial
   10-formyltetrahydrofolate-[Glu](5) + L-glutamate(1-) + ATP(4-) → 10-formyltetrahydrofolate-[Glu](6) + H+ + ADP + phosphate  (mitochondrion)
   Genes: FPGS

26. Folylpolyglutamate synthetase (10fthf), mitochondrial
   10-formyltetrahydrofolate-[Glu](6) + L-glutamate(1-) + ATP(4-) → 10-formyltetrahydrofolate-[Glu](7) + H+ + ADP + phosphate  (mitochondrion)
   Genes: FPGS

27. Methenyltetrahydrifikate cyclohydrolase  mitochondrial, EC 1.5.1.15, 3.5.4.9
   H2O + 5,10-Methenyltetrahydrofolate ⇌ 10-Formyltetrahydrofolate + H+  (mitochondrion)
   Genes: (MTHFD1L) or (MTHFD2)

28. GGH-10FTHF7GLUl
   10-formyltetrahydrofolate-[Glu](7) + H2O → 10-formyltetrahydrofolate-[Glu](6) + L-glutamate(1-)  (lysosome)
   Genes: GGH

29. GGH-10FTHF6GLUl
   10-formyltetrahydrofolate-[Glu](6) + H2O → 10-formyltetrahydrofolate-[Glu](5) + L-glutamate(1-)  (lysosome)
   Genes: GGH

30. GGH-10FTHF5GLUl
   10-formyltetrahydrofolate-[Glu](5) + 4 H2O → 10-Formyltetrahydrofolate + 4 L-glutamate(1-)  (lysosome)
   Genes: GGH

31. GGH-7DHFl
   H2O + heptaglutamyl folate (DHF) → hexaglutamyl folate (DHF) + L-glutamate(1-)  (lysosome)
   Genes: GGH

32. GGH-6DHFl
   H2O + hexaglutamyl folate (DHF) → pentaglutamyl folate (DHF) + L-glutamate(1-)  (lysosome)
   Genes: GGH

33. GGH-5DHFl
   4 H2O + pentaglutamyl folate (DHF) → 7,8-Dihydrofolate + 4 L-glutamate(1-)  (lysosome)
   Genes: GGH

34. GGH-7THFl
   H2O + heptaglutamyl folate (THF) → hexaglutamyl folate (THF) + L-glutamate(1-)  (lysosome)
   Genes: GGH

35. GGH-6THFl
   H2O + hexaglutamyl folate (THF) → pentaglutamyl folate (THF) + L-glutamate(1-)  (lysosome)
   Genes: GGH

36. GGH-5THFl
   4 H2O + pentaglutamyl folate (THF) → 4 L-glutamate(1-) + 5,6,7,8-Tetrahydrofolate  (lysosome)
   Genes: GGH

37. Methylenetetrahydrofolate dehydrogenase (NAD), mitochondrial, EC 1.5.1.15
   NAD+ + 5,10-Methylenetetrahydrofolate ⇌ NADH + 5,10-Methenyltetrahydrofolate  (mitochondrion)
   Genes: MTHFD2

38. Methylenetetrahydrofolate dehydrogenase  NADP   mitochondrial, EC 1.5.1.5
   NADP+ + 5,10-Methylenetetrahydrofolate ⇌ NADPH + 5,10-Methenyltetrahydrofolate  (mitochondrion)
   Genes: (MTHFD1L) or (MTHFD2)

39. 5 10 methylenetetrahydrofolatereductase  NADPH, EC 1.5.1.20
   2 H+ + NADPH + 5,10-Methylenetetrahydrofolate → NADP+ + 5-Methyltetrahydrofolate  (cytosol)
   Genes: MTHFR

Subsystem: Folate Metabolism